One subsystem of ecModel_batch (SysBioChalmers/EnzymeConstrained_humanModels), a genome-scale metabolic model of Homo sapiens: 9 reactions and 4 genes.

1. Retinyl Ester Hydrolase (11-Cis)
   fatty acid-retinol pool + H2O -> 11-cis-retinol + H+ + R Total 2 Position  (cytosol)

2. RE1905, EC 2.5.1.18
   11-cis-retinal + H+ + NADPH + O2 -> 4-OH-9-cis-retinal + H2O + NADP+  (cytosol)

3. Retinol Dehydrogenase (9-Cis, NADPH) (arm)
   9-cis-retinol + NADP+ -> pmet_RDH2a  (cytosol)
   Genes: RDH11 or RDH13 or RDH14

4. Retinol Dehydrogenase (9-Cis, NADPH) (No1)
   0.15432 prot_Q8TC12 [extracellular] + pmet_RDH2a [cytosol] -> 9-cis-retinal [cytosol] + H+ [cytosol] + NADPH [cytosol]
   Genes: RDH11

5. RE1906, EC 2.5.1.18
   9-cis-retinal + H+ + NADPH + O2 -> 4-OH-retinal + H2O + NADP+  (cytosol)

6. Retinol Dehydrogenase (9-Cis, NADPH) (No2)
   1.1067e-06 prot_Q8NBN7 [extracellular] + pmet_RDH2a [cytosol] -> 9-cis-retinal [cytosol] + H+ [cytosol] + NADPH [cytosol]
   Genes: RDH13

7. Retinol Dehydrogenase (9-Cis, NADPH) (No3)
   1.1067e-06 prot_Q9HBH5 [extracellular] + pmet_RDH2a [cytosol] -> 9-cis-retinal [cytosol] + H+ [cytosol] + NADPH [cytosol]
   Genes: RDH14

8. Retinol Acyltransferase, EC 2.3.1.76
   retinol + R Total 2 Coenzyme A -> CoA + Fatty Acid Retinol  (cytosol)

9. Retinyl Ester Hydrolase (No1)
   H2O [cytosol] + Fatty Acid Retinol [cytosol] + 3.1095e-08 prot_P41247 [extracellular] -> H+ [cytosol] + retinol [cytosol] + R Total 2 Position [cytosol]
   Genes: PNPLA4

Genes: RDH11, RDH13, RDH14, PNPLA4

Subsystem: Vitamin A metabolism